978_or_mb1_mdr_rdr_dp_mb2_lib_bz_fix (JorgeAEP/JorgeEspejel_MasterThesis): Membrane Lipid Metabolism
Organism: an organism or community that the file does not name
53 reactions and 22 genes.
The model file names no subsystems; reactions are grouped by the subsystem or pathway that their identifiers have in BiGG, VMH, KEGG or MetaCyc, so a group may be only a fragment of its pathway.

- FAD + Octanoyl-CoA (n-C8:0CoA) <-> FADH2 + Trans-Oct-2-enoyl-CoA in the cytosol. Acyl-CoA dehydrogenase (octanoyl-CoA) (EC 1.3.3.6, 1.3.8.7, 1.3.8.8, 1.3.99.-, 1.3.99.3), encoded by JMOCGI_01181 or JMOCGI_01653.
- (S)-3-Hydroxyoctanoyl-CoA <-> H2O + Trans-Oct-2-enoyl-CoA in the cytosol. 3-hydroxyacyl-CoA dehydratase (3-hydroxyoctanoyl-CoA) (EC 4.2.1.17, 4.2.1.74), encoded by JMOCGI_00145 or JMOCGI_00256 or JMOCGI_00917 or JMOCGI_01106 or JMOCGI_01946 or JMOCGI_04797.
- Dodecanoyl-CoA (n-C12:0CoA) + FAD <-> Trans-Dodec-2-enoyl-CoA + FADH2 in the cytosol. Acyl-CoA dehydrogenase (dodecanoyl-CoA) (EC 1.3.3.6, 1.3.8.7, 1.3.8.8, 1.3.99.-, 1.3.99.3), encoded by JMOCGI_01181 or JMOCGI_01653 or JMOCGI_02467.
- (S)-3-Hydroxydodecanoyl-CoA <-> Trans-Dodec-2-enoyl-CoA + H2O in the cytosol. 3-hydroxyacyl-CoA dehydratase (3-hydroxydodecanoyl-CoA) (EC 4.2.1.17, 4.2.1.74), encoded by JMOCGI_00145 or JMOCGI_00256 or JMOCGI_00917 or JMOCGI_01106 or JMOCGI_01946 or JMOCGI_04797.
- FAD + Tetradecanoyl-CoA (n-C14:0CoA) <-> FADH2 + Trans-Tetradec-2-enoyl-CoA in the cytosol. Acyl-CoA dehydrogenase (tetradecanoyl-CoA) (EC 1.3.3.6, 1.3.8.7, 1.3.8.8, 1.3.8.9, 1.3.99.-, 1.3.99.3), encoded by JMOCGI_01181 or JMOCGI_01653 or JMOCGI_02467.
- Tetradecenoyl-CoA (n-C14:1CoA) <-> Trans-Tetradec-2-enoyl-CoA in the cytosol. 3-cis-2-trans-enoyl-CoA isomerase (EC 5.3.3.8), encoded by JMOCGI_00145 or JMOCGI_00256 or JMOCGI_00917 or JMOCGI_01106 or JMOCGI_01946 or JMOCGI_04797.
- (S)-3-Hydroxytetradecanoyl-CoA <-> H2O + Trans-Tetradec-2-enoyl-CoA in the cytosol. 3-hydroxyacyl-CoA dehydratase (3-hydroxytetradecanoyl-CoA) (EC 4.2.1.17, 4.2.1.74), encoded by JMOCGI_00145 or JMOCGI_00256 or JMOCGI_00917 or JMOCGI_01106 or JMOCGI_01946 or JMOCGI_04797.
- FAD + Stearoyl-CoA (n-C18:0CoA) <-> FADH2 + Trans-Octadec-2-enoyl-CoA in the cytosol. Acyl-CoA dehydrogenase (octadecanoyl-CoA), encoded by JMOCGI_01181 or JMOCGI_01653.
- Octadecenoyl-CoA (n-C18:1CoA) <-> Trans-Octadec-2-enoyl-CoA in the cytosol. 3-cis-2-trans-enoyl-CoA isomerase (EC 5.3.3.8), encoded by JMOCGI_00145 or JMOCGI_00256 or JMOCGI_00917 or JMOCGI_01106 or JMOCGI_01946 or JMOCGI_04797.
- (S)-3-Hydroxyoctadecanoyl-CoA <-> H2O + Trans-Octadec-2-enoyl-CoA in the cytosol. 3-hydroxyacyl-CoA dehydratase (3-hydroxyoctadecanoyl-CoA) (EC 4.2.1.134, 4.2.1.17), encoded by JMOCGI_00145 or JMOCGI_00256 or JMOCGI_00917 or JMOCGI_01106 or JMOCGI_01946 or JMOCGI_04797.
- Hexadecenoyl-CoA (n-C16:1CoA) <-> Trans-Hexadec-2-enoyl-CoA in the cytosol. 3-cis-2-trans-enoyl-CoA isomerase (EC 5.3.3.8), encoded by JMOCGI_00145 or JMOCGI_00256 or JMOCGI_00917 or JMOCGI_01106 or JMOCGI_01946 or JMOCGI_04797.
- FAD + Palmitoyl-CoA (n-C16:0CoA) <-> FADH2 + Trans-Hexadec-2-enoyl-CoA in the cytosol. Acyl-CoA dehydrogenase (hexadecanoyl-CoA) (EC 1.3.3.6, 1.3.8.7, 1.3.8.8, 1.3.8.9, 1.3.99.-, 1.3.99.3), encoded by JMOCGI_01181 or JMOCGI_01653.
- (S)-3-Hydroxyhexadecanoyl-CoA <-> H2O + Trans-Hexadec-2-enoyl-CoA in the cytosol. 3-hydroxyacyl-CoA dehydratase (3-hydroxyhexadecanoyl-CoA) (EC 4.2.1.17, 4.2.1.74), encoded by JMOCGI_00145 or JMOCGI_00256 or JMOCGI_00917 or JMOCGI_01106 or JMOCGI_01946 or JMOCGI_04797.
- 3-Oxododecanoyl-CoA + CoA -> Acetyl-CoA + Decanoyl-CoA (n-C10:0CoA) in the cytosol. 3-ketoacyl-CoA thiolase, encoded by JMOCGI_04798.
- 2 Acetyl-CoA <-> Acetoacetyl-CoA + CoA in the cytosol. Acetyl-CoA C-acetyltransferase (EC 2.3.1.9), encoded by JMOCGI_00379 or JMOCGI_00939 or JMOCGI_02470 or JMOCGI_02803 or JMOCGI_03876 or JMOCGI_04798.
- Acetoacetyl-CoA + H+ + NADH <-> (S)-3-Hydroxybutanoyl-CoA + NAD+ in the cytosol. 3-hydroxyacyl-CoA dehydrogenase (acetoacetyl-CoA) (EC 1.1.1.35), encoded by JMOCGI_00957 or JMOCGI_03686 or JMOCGI_04797.
- (S)-3-Hydroxybutanoyl-CoA <-> Crotonoyl-CoA + H2O in the cytosol. 3-hydroxyacyl-CoA dehydratase (3-hydroxybutanoyl-CoA) (EC 4.2.1.150, 4.2.1.17, 4.2.1.55), encoded by JMOCGI_00145 or JMOCGI_00256 or JMOCGI_00917 or JMOCGI_01106 or JMOCGI_01946 or JMOCGI_04797.
- Crotonoyl-CoA + FADH2 -> Butanoyl-CoA + FAD in the cytosol. Acyl-CoA dehydrogenase (butanoyl-CoA), encoded by JMOCGI_01655.
- Acetyl-CoA + Butanoyl-CoA <-> 3-Oxohexanoyl-CoA + CoA in the cytosol. Acetyl-CoA C-acyltransferase (butanoyl-CoA) (r) (EC 2.3.1.16, 2.3.1.9), encoded by JMOCGI_02470 or JMOCGI_04798.
- 3-Oxohexanoyl-CoA + CoA -> Acetyl-CoA + Butanoyl-CoA in the cytosol. 3-ketoacyl-CoA thiolase, encoded by JMOCGI_04798.
- Acetyl-CoA + Hexanoyl-CoA (n-C6:0CoA) <-> 3-Oxooctanoyl-CoA + CoA in the cytosol. Acetyl-CoA C-acyltransferase (hexanoyl-CoA) (r) (EC 2.3.1.9), encoded by JMOCGI_02470 or JMOCGI_04798.
- 3-Oxooctanoyl-CoA + CoA -> Acetyl-CoA + Hexanoyl-CoA (n-C6:0CoA) in the cytosol. 3-ketoacyl-CoA thiolase, encoded by JMOCGI_04798.
- Acetyl-CoA + Octanoyl-CoA (n-C8:0CoA) <-> 3-Oxodecanoyl-CoA + CoA in the cytosol. Acetyl-CoA C-acyltransferase (octanoyl-CoA) (r) (EC 2.3.1.16, 2.3.1.9), encoded by JMOCGI_02470 or JMOCGI_04798.
- 3-Oxodecanoyl-CoA + H+ + NADH <-> (S)-3-Hydroxydecanoyl-CoA + NAD+ in the cytosol. 3-hydroxyacyl-CoA dehydrogenase (3-oxodecanoyl-CoA) (EC 1.1.1.211, 1.1.1.35), encoded by JMOCGI_00957 or JMOCGI_04797.
- (S)-3-Hydroxydecanoyl-CoA <-> Trans-Dec-2-enoyl-CoA + H2O in the cytosol. 3-hydroxyacyl-CoA dehydratase (3-hydroxydecanoyl-CoA) (EC 4.2.1.17, 4.2.1.74), encoded by JMOCGI_00145 or JMOCGI_00256 or JMOCGI_00917 or JMOCGI_01106 or JMOCGI_01946 or JMOCGI_04797.
- Decanoyl-CoA (n-C10:0CoA) + FAD <-> Trans-Dec-2-enoyl-CoA + FADH2 in the cytosol. Acyl-CoA dehydrogenase (decanoyl-CoA) (EC 1.3.99.3), encoded by JMOCGI_01181 or JMOCGI_01653 or JMOCGI_02467.
- (S)-3-Hydroxydecanoyl-CoA + NAD+ -> 3-Oxodecanoyl-CoA + H+ + NADH in the cytosol. 3-hydroxyacyl-CoA dehydrogenase (3-oxodecanoyl-CoA) (EC 1.1.1.211, 1.1.1.35), encoded by JMOCGI_03686 or JMOCGI_04797.
- Acetyl-CoA + Decanoyl-CoA (n-C10:0CoA) <-> 3-Oxododecanoyl-CoA + CoA in the cytosol. Acetyl-CoA C-acyltransferase (decanoyl-CoA) (r) (EC 2.3.1.9), encoded by JMOCGI_02470 or JMOCGI_04798.
- 3-Oxododecanoyl-CoA + H+ + NADH <-> (S)-3-Hydroxydodecanoyl-CoA + NAD+ in the cytosol. 3-hydroxyacyl-CoA dehydrogenase (3-oxododecanoyl-CoA) (EC 1.1.1.211, 1.1.1.35), encoded by JMOCGI_00957 or JMOCGI_04797.
- (S)-3-Hydroxydodecanoyl-CoA + NAD+ -> 3-Oxododecanoyl-CoA + H+ + NADH in the cytosol. 3-hydroxyacyl-CoA dehydrogenase (3-oxododecanoyl-CoA) (EC 1.1.1.211, 1.1.1.35), encoded by JMOCGI_03686 or JMOCGI_04797.
- Acetyl-CoA + Dodecanoyl-CoA (n-C12:0CoA) <-> 3-Oxotetradecanoyl-CoA + CoA in the cytosol. Acetyl-CoA C-acyltransferase (dodecanoyl-CoA) (r) (EC 2.3.1.16, 2.3.1.9), encoded by JMOCGI_02470 or JMOCGI_04798.
- 3-Oxotetradecanoyl-CoA + H+ + NADH <-> (S)-3-Hydroxytetradecanoyl-CoA + NAD+ in the cytosol. 3-hydroxyacyl-CoA dehydrogenase (3-oxotetradecanoyl-CoA) (EC 1.1.1.211, 1.1.1.35), encoded by JMOCGI_00957 or JMOCGI_04797.
- (S)-3-Hydroxytetradecanoyl-CoA + NAD+ -> 3-Oxotetradecanoyl-CoA + H+ + NADH in the cytosol. 3-hydroxyacyl-CoA dehydrogenase (3-oxotetradecanoyl-CoA) (EC 1.1.1.211, 1.1.1.35), encoded by JMOCGI_03686 or JMOCGI_04797.
- Acetyl-CoA + Tetradecanoyl-CoA (n-C14:0CoA) <-> 3-Oxohexadecanoyl-CoA + CoA in the cytosol. Acetyl-CoA C-acyltransferase (tetradecanoyl-CoA) (r) (EC 2.3.1.155, 2.3.1.16, 2.3.1.9), encoded by JMOCGI_02470 or JMOCGI_04798.
- 3-Oxohexadecanoyl-CoA + H+ + NADH <-> (S)-3-Hydroxyhexadecanoyl-CoA + NAD+ in the cytosol. 3-hydroxyacyl-CoA dehydrogenase (3-oxohexadecanoyl-CoA) (EC 1.1.1.211, 1.1.1.35), encoded by JMOCGI_00957 or JMOCGI_04797.
- (S)-3-Hydroxyhexadecanoyl-CoA + NAD+ -> 3-Oxohexadecanoyl-CoA + H+ + NADH in the cytosol. 3-hydroxyacyl-CoA dehydrogenase (3-oxohexadecanoyl-CoA) (EC 1.1.1.211, 1.1.1.35), encoded by JMOCGI_03686 or JMOCGI_04797.
- 3-Oxooctadecanoyl-CoA + CoA <-> Acetyl-CoA + Palmitoyl-CoA (n-C16:0CoA) in the cytosol. Acetyl-CoA acyltransferase (hexadecanoyl-CoA), (r), encoded by JMOCGI_02470 or JMOCGI_04798.
- Acetyl-CoA + ATP + Bicarbonate -> ADP + H+ + Malonyl CoA + Phosphate in the cytosol. Acetyl-CoA carboxylase (EC 6.4.1.2), encoded by JMOCGI_00760 and JMOCGI_01448.
- Acetyl-CoA + Oxalate <-> Acetate + Oxalyl-CoA in the cytosol. Acetyl-CoA:oxalate CoA-transferase, encoded by JMOCGI_01403.
- Acetyl-CoA + Propanoyl-CoA <-> 3-Ocopentanoyl-CoA + CoA in the cytosol. Acetyl-CoA C-acyltransferase (3-oxovaleryl-CoA), encoded by JMOCGI_02470.
- 3-Ocopentanoyl-CoA + H+ + NADH <-> 3-Hydroxypentoyl-CoA + NAD+ in the cytosol. 3-hydroxyacyl-CoA dehydrogenase (3-hydroxyacyl-CoA dehydrogenase (3-oxovaleryl-CoA)), encoded by JMOCGI_00957 or JMOCGI_03686 or JMOCGI_04797.
- 3-Hydroxypentoyl-CoA <-> H2O + Pent-2-enoyl-CoA in the cytosol. 3-hydroxyacyl-CoA dehydratase (3-hydroxypentanoyl-CoA), encoded by JMOCGI_00145 or JMOCGI_00256 or JMOCGI_00917 or JMOCGI_01106 or JMOCGI_01946 or JMOCGI_04797.
- FAD + Hexanoyl-CoA (n-C6:0CoA) <-> FADH2 + Trans-Hex-2-enoyl-CoA in the cytosol. Acyl-CoA dehydrogenase (hexanoyl-CoA) (EC 1.3.99.3), encoded by JMOCGI_01181 or JMOCGI_01653 or JMOCGI_02085.
- (S)-3-Hydroxyhexanoyl-CoA <-> H2O + Trans-Hex-2-enoyl-CoA in the cytosol. 3-hydroxyacyl-CoA dehydratase (3-hydroxyhexanoyl-CoA) (EC 4.2.1.17, 4.2.1.74), encoded by JMOCGI_00145 or JMOCGI_00256 or JMOCGI_00917 or JMOCGI_01106 or JMOCGI_01946 or JMOCGI_04797.
- 3-Oxooctanoyl-CoA + H+ + NADH <-> (S)-3-Hydroxyoctanoyl-CoA + NAD+ in the cytosol. 3-hydroxyacyl-CoA dehydrogenase (3-oxooctanoyl-CoA) (EC 1.1.1.211, 1.1.1.35), encoded by JMOCGI_00957 or JMOCGI_04797.
- (S)-3-Hydroxyoctanoyl-CoA + NAD+ -> 3-Oxooctanoyl-CoA + H+ + NADH in the cytosol. 3-hydroxyacyl-CoA dehydrogenase (3-oxooctanoyl-CoA) (EC 1.1.1.211, 1.1.1.35), encoded by JMOCGI_03686 or JMOCGI_04797.
- Butanoyl-CoA + FAD -> Crotonoyl-CoA + FADH2 in the cytosol. Acyl-CoA dehydrogenase (butanoyl-CoA) (EC 1.3.3.6, 1.3.8.1, 1.3.8.7, 1.3.99.-, 1.3.99.3), encoded by JMOCGI_01181 or JMOCGI_01653 or JMOCGI_02085.
- 3-Oxohexanoyl-CoA + H+ + NADH <-> (S)-3-Hydroxyhexanoyl-CoA + NAD+ in the cytosol. 3-hydroxyacyl-CoA dehydrogenase (3-oxohexanoyl-CoA) (EC 1.1.1.211, 1.1.1.35), encoded by JMOCGI_00957 or JMOCGI_04797.
- (S)-3-Hydroxyhexanoyl-CoA + NAD+ -> 3-Oxohexanoyl-CoA + H+ + NADH in the cytosol. 3-hydroxyacyl-CoA dehydrogenase (3-oxohexanoyl-CoA) (EC 1.1.1.211, 1.1.1.35), encoded by JMOCGI_03686 or JMOCGI_04797.
- (S)-3-Hydroxybutanoyl-CoA + NAD+ -> Acetoacetyl-CoA + H+ + NADH in the cytosol. 3-hydroxyacyl-CoA dehydrogenase (acetoacetyl-CoA) (EC 1.1.1.35), encoded by JMOCGI_00957 or JMOCGI_03686 or JMOCGI_04797.
- Acetoacetyl-CoA + CoA -> 2 Acetyl-CoA in the cytosol. 3-ketoacyl-CoA thiolase (EC 2.3.1.9), encoded by JMOCGI_04798.
- 3-Oxooctadecanoyl-CoA + H+ + NADH <-> (S)-3-Hydroxyoctadecanoyl-CoA + NAD+ in the cytosol. 3-hydroxyacyl-CoA dehydrogenase (3-oxooctadecanoyl-CoA), peroxisomal (EC 1.1.1.35), encoded by JMOCGI_00957 or JMOCGI_04797.
- (S)-3-Hydroxyoctadecanoyl-CoA + NAD+ -> 3-Oxooctadecanoyl-CoA + H+ + NADH in the cytosol. 3-hydroxyacyl-CoA dehydrogenase (3-oxooctadecanoyl-CoA) (EC 1.1.1.35), encoded by JMOCGI_00917 or JMOCGI_04797.

Genes: JMOCGI_04798, JMOCGI_00379, JMOCGI_00939, JMOCGI_02470, JMOCGI_02803, JMOCGI_03876, JMOCGI_00760, JMOCGI_01448, JMOCGI_01181, JMOCGI_01653, JMOCGI_02085, JMOCGI_01655, JMOCGI_02467, JMOCGI_01403, JMOCGI_00145, JMOCGI_00256, JMOCGI_00917, JMOCGI_01106, JMOCGI_01946, JMOCGI_04797, JMOCGI_00957, JMOCGI_03686